1407463.3 (emmamglass/PATHGENN): Propanoate metabolism
Organism: Helicobacter pylori BM012S
7 reactions and 12 genes.
The model file names no subsystems; reactions are grouped by the subsystem or pathway that their identifiers have in BiGG, VMH, KEGG or MetaCyc, so a group may be only a fragment of its pathway.
Gene identifiers with a prefix, such as hpy:HP1109, appear to be sequence matches in KEGG and can belong to other species.

reaction | equation | compartment | EC | gene rule | PMID
2-oxobutanoate:ferredoxin 2-oxidoreductase (CoA-propanoylating) | 2-Oxobutyrate + CoA + 2 Oxidizedferredoxin <-> Propionyl-CoA + CO2 + H+ + 2 Reducedferredoxin | cytosol | 1.2.7.1, 1.2.7.2 | hpy:HP1109 or hpy:HP1111 or hpa:HPAG1_1049 or hpj:jhp_1035 | -
Propionyladenylate:Coa Propionyltransferase | CoA + Propionyladenylate <-> AMP + H+ + Propionyl-CoA | cytosol | 6.2.1.1, 6.2.1.17 | heb:U063_1249 or lok:Loa_02491 | -
PTAALT-RXN | Phosphate + Propionyl-CoA <-> CoA + Propionyl phosphate | cytosol | 2.3.1.-, 2.3.1.222, 2.3.1.8 | heb:U063_0771 or heb:U063_0770 | -
ATP:propanoate phosphotransferase | ATP + Propionate <-> Propionyl phosphate + ADP | cytosol | 2.7.2.1, 2.7.2.15 | heb:U063_0773 or hpyo:HPOK113_0910 or hpyd:HPOKI128_04335 | -
ATP:propanoate adenyltransferase | Propionate + ATP -> Propionyladenylate + PPi | cytosol | 6.2.1.1, 6.2.1.17 | heb:U063_1249 or lok:Loa_02491 | -
2-Methylisocitrate Dehydratase | cis-2-Methylaconitate + H2O <-> Methylisocitrate | cytosol | 4.2.1.99 | heb:U063_1084 | -
Acetoacetyl-CoA:acetate CoA-transferase | Acetate + Acetoacetyl-CoA -> Acetyl-CoA + Acetoacetate | cytosol | 2.8.3.-, 2.8.3.8 | - | -